# De Novo Triacylglycerol Biosynthesis TG(21:0/16:0/i-17:0) (SMP0102203, PW103243)

Organism: Mus musculus
Category: Metabolic

## Description
A triglyceride (TG, triacylglycerol, TAG, or triacylglyceride) is an ester derived from glycerol and three fatty acids. Triglycerides are the main constituents of body fat in humans and other animals, as well as vegetable fat. They are also present in the blood to enable the bidirectional transference of adipose fat and blood glucose from the liver, and are a major component of human skin oils (Wikipedia). De novo biosynthesis of triglycerides is also known as the phosphatidic acid pathway, and it is mainly associated with the liver and adipose tissue. All membrane-localized enzymes are coloured dark green in the image. First, dihydroxyacetone phosphate (or glycerone phosphate) from glycolysis is used by the cytosolic enzyme glycerol-3-phosphate dehydrogenase [NAD(+)] to synthesize sn-glycerol 3-phosphate. Second, the mitochondrial outer membrane enzyme glycerol-3-phosphate acyltransferase esterifies an acyl-group to the sn-1 position of sn-glycerol 3-phosphate to form 1-acyl-sn-glycerol 3-phosphate (lysophosphatidic acid or LPA). The next three steps are localized to the endoplasmic reticulum membrane. The enzyme 1-acyl-sn-glycerol-3-phosphate acyltransferase converts LPA into phosphatidic acid (1,2-diacyl-sn-glycerol 3-phosphate) by esterifying an acyl-group to the sn-2 position of the glycerol backbone. Next, magnesium-dependent phosphatidate phosphatase catalyzes the conversion of phosphatidic acid into diacylglycerol. Last, the enzyme diacylglycerol O-acyltransferase synthesizes triacylglycerol from diacylglycerol and a fatty acyl-CoA.

## Proteins
Diacylglycerol O-acyltransferase 1 (Dgat1, Q9Z2A7); Glycerol-3-phosphate acyltransferase 1, mitochondrial (Gpam, Q61586); Phosphatidate phosphatase LPIN1 (Lpin1, Q91ZP3); 1-acyl-sn-glycerol-3-phosphate acyltransferase beta (Agpat2, Q8K3K7); Glycerol-3-phosphate dehydrogenase [NAD(+)], cytoplasmic (Gpd1, P13707)

## Metabolites
Coenzyme A; DG(21:0/16:0/0:0); Dihydroxyacetone phosphate; Glycerol 3-phosphate; Heneicosanoyl-CoA; Hydrogen Ion; Isoheptadecanoyl-CoA; LPA(21:0/0:0); NAD; NADH; PA(21:0/16:0); Palmityl-CoA; Phosphate; TG(21:0/16:0/i-17:0); Water

## Reactions
1. NADH + Dihydroxyacetone phosphate + Hydrogen Ion => NAD + Glycerol 3-phosphate; catalyst: Glycerol-3-phosphate dehydrogenase [NAD(+)], cytoplasmic (Gpd1)
2. Heneicosanoyl-CoA + Glycerol 3-phosphate => Coenzyme A + LPA(21:0/0:0); catalyst: Glycerol-3-phosphate acyltransferase 1, mitochondrial (Gpam)
3. Transport: LPA(21:0/0:0) [Mitochondrial Outer Membrane] => LPA(21:0/0:0) [Endoplasmic Reticulum Membrane]
4. LPA(21:0/0:0) + Palmityl-CoA => Coenzyme A + PA(21:0/16:0); catalyst: 1-acyl-sn-glycerol-3-phosphate acyltransferase beta (Agpat2)
5. Water + PA(21:0/16:0) => DG(21:0/16:0/0:0) + Phosphate; catalyst: Phosphatidate phosphatase LPIN1 (Lpin1)
6. DG(21:0/16:0/0:0) + Isoheptadecanoyl-CoA => Coenzyme A + TG(21:0/16:0/i-17:0); catalyst: Diacylglycerol O-acyltransferase 1 (Dgat1)

## Linked pathways
Glycolysis via Dihydroxyacetone phosphate